A KEGG organism pathway
Organism: Flavobacteriaceae bacterium 3519-10 (Prokaryotes > Bacteria > Bacteroidota > unclassified Flavobacteriaceae)
The steps and any description are KEGG's general ones. This genome's genes are matched to them by orthology.

## Reactions
  di-trans,poly-cis-Undecaprenyl diphosphate => di-trans,poly-cis-Undecaprenyl phosphate. di-trans,poly-cis-Undecaprenyl diphosphate + H2O <=> di-trans,poly-cis-Undecaprenyl phosphate + Orthophosphate (R05627, EC 3.6.1.27). Catalysed by undecaprenyl-diphosphatase: FIC_00937; undecaprenyl-diphosphatase: FIC_00647.
  UDP-N-acetyl-D-glucosamine + di-trans,poly-cis-Undecaprenyl phosphate => N-Acetyl-alpha-D-glucosaminyl-diphospho-ditrans,octacis-undecaprenol. UDP-N-acetyl-D-glucosamine + di-trans,poly-cis-Undecaprenyl phosphate <=> N-Acetyl-alpha-D-glucosaminyl-diphospho-ditrans,octacis-undecaprenol + UMP (R12859, EC 2.7.8.33). Catalysed by UDP-GlcNAc:undecaprenyl-phosphate/decaprenyl-phosphate GlcNAc-1-phosphate transferase: FIC_00190.

Name of this pathway: Teichoic acid biosynthesis - Flavobacteriaceae bacterium 3519-10
KEGG pathway fba00552
Class: Metabolism > Glycan biosynthesis and metabolism
